Path2Models BMID000000140316: Glycine, serine and threonine metabolism
Organism: Bartonella bacilliformis (strain ATCC 35685 / KC583)
16 reactions and 15 genes.
The model assigns no subsystems; reactions are grouped by the KEGG pathway of their KEGG reaction, so a group may be only a fragment of its pathway. Arrows are two-way because the pipeline did not curate directions.

- ATP + L-aspartate(1-) <-> 4-phosphonato-L-aspartic acid(2-) + ADP in the intracellular. ATP:L-aspartate 4-phosphotransferase (EC 2.7.2.4), encoded by BARBAKC583_RS01775 [BARBAKC583_0370] or MetaCyc_GHRY_370_MONOMER. KEGG R00480.
- H(+) + 4-phosphonato-L-aspartic acid(2-) + NADPH <-> L-aspartate 4-semialdehyde + NADP(+) + phosphate in the intracellular. L-Aspartate-4-semialdehyde:NADP+ oxidoreductase (phosphorylating) (EC 1.2.1.11), encoded by BARBAKC583_RS05340 [BARBAKC583_1101] or MetaCyc_GHRY_1102_MONOMER. KEGG R02291.
- H(+) + L-aspartate 4-semialdehyde + NADPH <-> L-homoserine zwitterion + NADP(+) in the intracellular. L-homoserine:NADP+ oxidoreductase (EC 1.1.1.3), no gene assigned. KEGG R01775.
- 2-oxoglutarate + O-phospho-L-serine <-> 3-phospho-hydroxypyruvate + L-glutamate in the intracellular. 3-Phosphoserine:2-oxoglutarate aminotransferase (EC 2.6.1.52), encoded by BARBAKC583_RS01315 [BARBAKC583_0271] or MetaCyc_GHRY_271_MONOMER. KEGG R04173.
- H(+) + NADH(2-) + 3-phospho-hydroxypyruvate <-> 3-phospho-D-glycerate + NAD(+) in the intracellular. 3-Phospho-D-glycerate:NAD+ 2-oxidoreductase (EC 1.1.1.95), no gene assigned. KEGG R01513.
- 3-phospho-D-glycerate <-> 2-phospho-D-glycerate in the intracellular. 2-Phospho-D-glycerate 2,3-phosphomutase (EC 5.4.2.1, 5.4.2.4), encoded by BARBAKC583_RS05110 [BARBAKC583_1052] or MetaCyc_GHRY_1053_MONOMER. KEGG R01518.
- H(+) + NADH(2-) + lipoylprotein <-> dihydrolipoylprotein + NAD(+) in the intracellular. dihydrolipoylprotein:NAD+ oxidoreductase (EC 1.8.1.4), encoded by lpdA [BARBAKC583_0027] or lpdA [BARBAKC583_0537]. KEGG R03815.
- NH4(+) + dihydrolipoylprotein + (6R)-5,10-methylenetetrahydrofolate <-> (6S)-5,6,7,8-tetrahydrofolate + S(8)-aminomethyldihydrolipoylprotein in the intracellular. S-aminomethyldihydrolipoylprotein:(6S)-tetrahydrofolate aminomethyltransferase (ammonia-forming) (EC 2.1.2.10), encoded by gcvT [BARBAKC583_1096] or glyA [BARBAKC583_0629]. KEGG R04125.
- CO(2) + S(8)-aminomethyldihydrolipoylprotein <-> glycine + lipoylprotein in the intracellular. glycine:lipoylprotein oxidoreductase (decarboxylating and acceptor-aminomethylating) (EC 1.4.4.2), encoded by gcvP [BARBAKC583_1094]. KEGG R03425.
- (6R)-5,10-methylenetetrahydrofolate + H2O + glycine <-> L-serine + (6S)-5,6,7,8-tetrahydrofolate in the intracellular. 5,10-Methylenetetrahydrofolate:glycine hydroxymethyltransferase (EC 2.1.2.1), encoded by glyA [BARBAKC583_0629] or gcvT [BARBAKC583_1096] or MetaCyc_GHRY_629_MONOMER. KEGG R00945.
- H(+) + CMP + 3-sn-phosphatidyl-L-serine <-> a CDP-diacylglycerol + L-serine in the intracellular. CDP-diacylglycerol:L-serine 3-phosphatidyltransferase (EC 2.7.8.8), encoded by pssA [BARBAKC583_0484] or MetaCyc_GHRY_484_MONOMER. KEGG R01800.
- L-serine + glyoxylate <-> glycine + 3-hydroxypyruvate in the intracellular. L-Serine:glyoxylate aminotransferase (EC 2.6.1.45), encoded by glyA [BARBAKC583_0629]. KEGG R00588.
- H2O + sarcosine + dioxygen <-> hydrogen peroxide + glycine + formaldehyde in the intracellular. sarcosine:oxygen oxidoreductase (demethylating) (EC 1.5.3.1), no gene assigned. KEGG R00610.
- H2O + O-phospho-L-serine <-> L-serine + phosphate in the intracellular. O-phospho-L-serine phosphohydrolase (EC 3.1.3.2, 3.1.3.26, 3.1.3.3, 3.1.3.8), no gene assigned. KEGG R00582.
- NH4(+) + 2-oxobutanoate <-> L-threonine zwitterion in the intracellular. L-threonine ammonia-lyase (2-oxobutanoate-forming) (EC 4.3.1.19), no gene assigned. KEGG R00996.
- H2O + creatine zwitterion <-> urea + sarcosine in the intracellular. Creatine amidinohydrolase (EC 3.5.3.3), no gene assigned. KEGG R01566.